One subsystem of lane821s003043_bin.1.s (franciscozorrilla/soil_auxo), a genome-scale metabolic model of an organism or community that the file does not name: 4 reactions and 1 gene.
The model file names no subsystems; reactions are grouped by the subsystem or pathway that their identifiers have in BiGG, VMH, KEGG or MetaCyc, so a group may be only a fragment of its pathway.

reaction | equation | compartment | EC | gene rule | PMID
Betaine-aldehyde dehydrogenase | Betaine aldehyde + H2O + Nicotinamide adenine dinucleotide phosphate => Glycine betaine + 2 H+ + Nicotinamide adenine dinucleotide phosphate - reduced | cytosol | 1.2.1.8 | NODE_2_length_616176_cov_1010_765517_432 | -
Glycine betaine demethylase | Glycine betaine + H2O + O2 => N,N-Dimethylglycine + Formaldehyde + Hydrogen peroxide | cytosol | - | - | -
Dimethylglycine dehydrogenase | N,N-Dimethylglycine + H2O + Nicotinamide adenine dinucleotide <=> Formaldehyde + H+ + Nicotinamide adenine dinucleotide - reduced + Sarcosine | cytosol | - | - | -
Putrescine Transaminase  pyruvate | Putrescine + Pyruvate => 4-Aminobutanal + L-Alanine | cytosol | - | - | -

Subsystem: Alternate Carbon and Nitrogen source, Amines and Polyamines Metabolism